A KEGG organism pathway
Organism: Pseudomonas protegens Cab57 (Prokaryotes > Bacteria > other Gammaproteobacteria > Pseudomonas)
The steps and any description are KEGG's general ones. This genome's genes are matched to them by orthology.

Reaction sequence 1 (genes listed for only part of it):
1) L-Aspartate => 4-Phospho-L-aspartate. ATP + L-Aspartate <=> ADP + 4-Phospho-L-aspartate (R00480, EC 2.7.2.4). Catalysed by aspartate kinase: PPC_4609.
2) 4-Phospho-L-aspartate => L-Aspartate 4-semialdehyde. L-Aspartate 4-semialdehyde + Orthophosphate + NADP+ <=> 4-Phospho-L-aspartate + NADPH + H+ (R02291, EC 1.2.1.11). Catalysed by aspartate-semialdehyde dehydrogenase: PPC_2084.
3) L-Aspartate 4-semialdehyde <=> L-Homoserine. L-Homoserine + NAD+ <=> L-Aspartate 4-semialdehyde + NADH + H+ (R01773, EC 1.1.1.3). Catalysed by homoserine dehydrogenase: PPC_3909, thrA (PPC_1140). Alternatively: L-Homoserine + NADP+ <=> L-Aspartate 4-semialdehyde + NADPH + H+ (R01775, EC 1.1.1.3). Catalysed by homoserine dehydrogenase: PPC_3909, thrA.
4) L-Homoserine <=> O-Succinyl-L-homoserine. Succinyl-CoA + L-Homoserine <=> CoA + O-Succinyl-L-homoserine (R01777, EC 2.3.1.46). Catalysed by homoserine O-acetyltransferase/O-succinyltransferase: metX (PPC_5789), PPC_3365.
5) O-Succinyl-L-homoserine => L-Cystathionine. O-Succinyl-L-homoserine + L-Cysteine <=> L-Cystathionine + Succinate (R03260, EC 2.5.1.48). Catalysed by cystathionine gamma-synthase: mdeA (PPC_3914).
6) From the product of step 3: L-Homoserine => O-Phospho-L-homoserine. Reaction R01771. No gene is listed for this step.
7) O-Phospho-L-homoserine => L-Cystathionine. Reaction R13363. No gene is listed for this step.
8) L-Cystathionine => L-Homocysteine. L-Cystathionine + H2O <=> L-Homocysteine + Ammonia + Pyruvate (R01286, EC 4.4.1.13). Catalysed by cysteine-S-conjugate beta-lyase: PPC_3613.
9) L-Homocysteine => L-Methionine. 5-Methyltetrahydrofolate + L-Homocysteine <=> Tetrahydrofolate + L-Methionine (R00946, EC 2.1.1.13). Catalysed by 5-methyltetrahydrofolate--homocysteine methyltransferase: metH (PPC_3803). Alternatively: 5-Methyltetrahydropteroyltri-L-glutamate + L-Homocysteine <=> Tetrahydropteroyltri-L-glutamate + L-Methionine (R04405, EC 2.1.1.14). Catalysed by 5-methyltetrahydropteroyltriglutamate--homocysteine methyltransferase: metE (PPC_2439), PPC_3665.

Reaction sequence 2:
1) L-Serine <=> O-Acetyl-L-serine. L-Serine + Acetyl-CoA <=> O-Acetyl-L-serine + CoA (R00586, EC 2.3.1.30). Catalysed by serine O-acetyltransferase: PPC_0260, PPC_4977.
2) O-Acetyl-L-serine + Hydrogen sulfide => L-Cysteine. O-Acetyl-L-serine + Hydrogen sulfide <=> L-Cysteine + Acetate (R00897, EC 2.5.1.47). Catalysed by cysteine synthase: PPC_1572, PPC_1341.

Reaction sequence 3 (genes listed for only part of it):
1) L-Methionine => S-Adenosyl-L-methionine. Orthophosphate + Diphosphate + S-Adenosyl-L-methionine <=> ATP + L-Methionine + H2O (R00177, EC 2.5.1.6). Catalysed by S-adenosylmethionine synthetase: PPC_5734.
2) S-Adenosyl-L-methionine => S-Adenosyl-L-homocysteine. Reaction R04858. No gene is listed for this step.
3) S-Adenosyl-L-homocysteine => L-Homocysteine. S-Adenosyl-L-homocysteine + H2O <=> Adenosine + L-Homocysteine (R00192, EC 3.13.2.1). Catalysed by adenosylhomocysteinase: PPC_5745.
4) L-Serine + L-Homocysteine => L-Cystathionine. Reaction R01290. No gene is listed for this step.

Further reactions:
5'-Methylthioadenosine => S-Methyl-5-thio-D-ribose 1-phosphate. 5'-Methylthioadenosine + Orthophosphate <=> Adenine + S-Methyl-5-thio-D-ribose 1-phosphate (R01402, EC 2.4.2.28). Catalysed by purine-nucleoside/S-methyl-5'-thioadenosine phosphorylase / adenosine deaminase: PPC_5170, PPC_5279.
S-Methyl-5-thio-D-ribose 1-phosphate <=> S-Methyl-5-thio-D-ribulose 1-phosphate (R04420, EC 5.3.1.23). Catalysed by methylthioribose-1-phosphate isomerase: mtnA (PPC_4425).
2-Hydroxy-3-keto-5-methylthiopentenyl-1-phosphate => 1,2-Dihydroxy-5-(methylthio)pent-1-en-3-one. 2-Hydroxy-3-keto-5-methylthiopentenyl-1-phosphate + H2O <=> 1,2-Dihydroxy-5-(methylthio)pent-1-en-3-one + Orthophosphate (R07394, EC 3.1.3.87). Catalysed by 2-hydroxy-3-keto-5-methylthiopentenyl-1-phosphate phosphatase: PPC_4892.
1,2-Dihydroxy-5-(methylthio)pent-1-en-3-one => 4-Methylthio-2-oxobutanoic acid. 1,2-Dihydroxy-5-(methylthio)pent-1-en-3-one + Oxygen <=> 4-Methylthio-2-oxobutanoic acid + Formate (R07364, EC 1.13.11.54). Catalysed by 1,2-dihydroxy-3-keto-5-methylthiopentene dioxygenase: PPC_4456.
4-Methylthio-2-oxobutanoic acid => L-Methionine. 4-Methylthio-2-oxobutanoic acid + L-Glutamate <=> L-Methionine + 2-Oxoglutarate (R07396, EC 2.6.1.57). Catalysed by aromatic-amino-acid transaminase: PPC_2068.
L-Methionine => Methanethiol. L-Methionine + H2O <=> Methanethiol + Ammonia + 2-Oxobutanoate (R00654, EC 4.4.1.11). Catalysed by methionine-gamma-lyase: megL (PPC_3668).
Methanethiol => L-Methionine. O-Acetyl-L-homoserine + Methanethiol <=> L-Methionine + Acetate (R00651, EC 2.5.1.49). Catalysed by O-acetylhomoserine (thiol)-lyase: PPC_0512.
5'-Methylthioadenosine => 5'-S-Methyl-5'-thioinosine. 5'-Methylthioadenosine + H2O <=> 5'-S-Methyl-5'-thioinosine + Ammonia (R09660, EC 3.5.4.31). Catalysed by 5-methylthioadenosine/S-adenosylhomocysteine deaminase: PPC_4426.
1,2-Dihydroxy-5-(methylthio)pent-1-en-3-one => 3-(Methylthio)propanoate. 1,2-Dihydroxy-5-(methylthio)pent-1-en-3-one + Oxygen <=> 3-(Methylthio)propanoate + Formate + CO (R07363, EC 1.13.11.53). Catalysed by 1,2-dihydroxy-3-keto-5-methylthiopentene dioxygenase: PPC_4456.
S-Inosyl-L-homocysteine => S-Adenosyl-L-homocysteine. S-Adenosyl-L-homocysteine + H2O <=> S-Inosyl-L-homocysteine + Ammonia (R00193, EC 3.5.4.28). Catalysed by 5-methylthioadenosine/S-adenosylhomocysteine deaminase: PPC_4426.
L-Homoserine => O-Acetyl-L-homoserine. Acetyl-CoA + L-Homoserine <=> CoA + O-Acetyl-L-homoserine (R01776, EC 2.3.1.31). Catalysed by homoserine O-acetyltransferase/O-succinyltransferase: metX, PPC_3365.
O-Acetyl-L-homoserine => L-Homocysteine. O-Acetyl-L-homoserine + Hydrogen sulfide <=> L-Homocysteine + Acetate (R01287, EC 2.5.1.49). Catalysed by O-acetylhomoserine (thiol)-lyase: PPC_0512.
O-Acetyl-L-homoserine => L-Homocysteine. O-Acetyl-L-homoserine + Thiosulfate + Thioredoxin + H+ <=> L-Homocysteine + Sulfite + Thioredoxin disulfide + Acetate (R02026). Catalysed by cystathionine gamma-synthase: mdeA; O-acetylhomoserine (thiol)-lyase: PPC_0512.
O-Acetyl-L-homoserine => L-Cystathionine. O-Acetyl-L-homoserine + L-Cysteine <=> L-Cystathionine + Acetate (R03217, EC 2.5.1.48). Catalysed by cystathionine gamma-synthase: mdeA.
O-Succinyl-L-homoserine => 2-Oxobutanoate. O-Succinyl-L-homoserine + H2O <=> 2-Oxobutanoate + Succinate + Ammonia (R00999, EC 2.5.1.48). Catalysed by cystathionine gamma-synthase: mdeA.
2-Oxobutanoate <=> (S)-2-Aminobutanoate. (S)-2-Aminobutanoate + 2-Oxoglutarate <=> 2-Oxobutanoate + L-Glutamate (R10991, EC 2.6.1.42). Catalysed by branched-chain amino acid aminotransferase: PPC_2574.
(S)-2-Aminobutanoate => gamma-L-Glutamyl-L-2-aminobutyrate. ATP + L-Glutamate + (S)-2-Aminobutanoate <=> ADP + Orthophosphate + gamma-L-Glutamyl-L-2-aminobutyrate (R10993, EC 6.3.2.2). Catalysed by glutamate---cysteine ligase: PPC_0286.
gamma-L-Glutamyl-L-2-aminobutyrate => Ophthalmate. ATP + gamma-L-Glutamyl-L-2-aminobutyrate + Glycine <=> ADP + Orthophosphate + Ophthalmate (R10994, EC 6.3.2.3). Catalysed by glutathione synthase: PPC_5775.
O-Succinyl-L-homoserine => L-Homocysteine. O-Succinyl-L-homoserine + Hydrogen sulfide <=> L-Homocysteine + Succinate (R01288, EC 2.5.1.48, 2.5.1.-). Catalysed by cystathionine gamma-synthase: mdeA; O-succinylhomoserine sulfhydrylase: PPC_2095.
L-Cysteine <=> Pyruvate. L-Cysteine + H2O <=> Hydrogen sulfide + Pyruvate + Ammonia (R00782, EC 4.4.1.13). Catalysed by cysteine-S-conjugate beta-lyase: PPC_3613.
3-Sulfino-L-alanine => 3-Sulfinylpyruvate. 3-Sulfino-L-alanine + 2-Oxoglutarate <=> 3-Sulfinylpyruvate + L-Glutamate (R02619, EC 2.6.1.1). Catalysed by aspartate aminotransferase: PPC_2156; aspartate aminotransferase: PPC_1662.
Mercaptopyruvate => Pyruvate. Mercaptopyruvate + Thioredoxin <=> Hydrogen sulfide + Pyruvate + Thioredoxin disulfide (R03105, EC 2.8.1.2). Catalysed by thiosulfate/3-mercaptopyruvate sulfurtransferase: PPC_5810, PPC_0568.
L-Cysteine <=> Mercaptopyruvate. L-Cysteine + 2-Oxoglutarate <=> Mercaptopyruvate + Glutamate (R00896, EC 2.6.1.1). Catalysed by aspartate aminotransferase: PPC_2156; aspartate aminotransferase: PPC_1662.
L-Cysteate <=> 3-Sulfopyruvate. L-Cysteate + 2-Oxoglutarate <=> 3-Sulfopyruvate + L-Glutamate (R02433, EC 2.6.1.1). Catalysed by aspartate aminotransferase: PPC_2156; aspartate aminotransferase: PPC_1662.
L-Cysteine <=> D-Cysteine (R00903, EC 5.1.1.10). Catalysed by amino-acid racemase: PPC_2876.
D-Cysteine => Pyruvate. D-Cysteine + H2O <=> Hydrogen sulfide + Ammonia + Pyruvate (R01874, EC 4.4.1.15). Catalysed by D-cysteine desulfhydrase: PPC_0259.
L-Cystine => Thiocysteine. L-Cystine + H2O <=> Pyruvate + Ammonia + Thiocysteine (R02408, EC 4.4.1.13). Catalysed by cysteine-S-conjugate beta-lyase: PPC_3613.
L-Serine => Dehydroalanine. L-Serine <=> Dehydroalanine + H2O (R00590, EC 4.3.1.17). Catalysed by L-serine dehydratase: PPC_5707, tdcG (PPC_4744), PPC_1016.
O-Phospho-L-serine <=> 3-Phosphonooxypyruvate. O-Phospho-L-serine + 2-Oxoglutarate <=> 3-Phosphonooxypyruvate + L-Glutamate (R04173, EC 2.6.1.52). Catalysed by phosphoserine aminotransferase: serC (PPC_4423).
3-Phosphonooxypyruvate <=> 3-Phospho-D-glycerate. 3-Phospho-D-glycerate + NAD+ <=> 3-Phosphonooxypyruvate + NADH + H+ (R01513, EC 1.1.1.95). Catalysed by D-3-phosphoglycerate dehydrogenase / 2-oxoglutarate reductase: serA (PPC_5860).
O-Phospho-L-serine => L-Cysteine. O-Phospho-L-serine + Hydrogen sulfide <=> L-Cysteine + Orthophosphate (R07274, EC 2.5.1.47). Catalysed by cysteine synthase: PPC_1572, PPC_1341.
1-Aminocyclopropane-1-carboxylate => 2-Oxobutanoate. 1-Aminocyclopropane-1-carboxylate + H2O <=> 2-Oxobutanoate + Ammonia (R00997, EC 3.5.99.7). Catalysed by 1-aminocyclopropane-1-carboxylate deaminase: PPC_4067.
O-Acetyl-L-serine => S-Sulfo-L-cysteine. O-Acetyl-L-serine + Thiosulfate <=> S-Sulfo-L-cysteine + Acetate (R03132, EC 2.5.1.144). Catalysed by S-sulfo-L-cysteine synthase (O-acetyl-L-serine-dependent): cysM (PPC_4557).
L-Methionine S-oxide => L-Methionine. L-Methionine + Thioredoxin disulfide + H2O <=> L-Methionine S-oxide + Thioredoxin (R02025, EC 1.8.4.14). Catalysed by L-methionine (R)-S-oxide reductase: PPC_4340.

Compounds on the reference map, across all species:
S-Adenosyl-L-methionine; S-Adenosyl-L-homocysteine; Pyruvate; L-Alanine; L-Aspartate; Glutathione; Sulfate; L-Serine; L-Methionine; Sulfite; L-Cysteine; 2-Oxobutanoate; L-Homocysteine; 5'-Methylthioadenosine; 3-Phospho-D-glycerate; L-Homoserine; Hydrogen sulfide; Methanethiol; L-Aspartate 4-semialdehyde; L-Cystine; L-Cysteate; 3-Sulfino-L-alanine; D-Cysteine; Mercaptopyruvate; O-Acetyl-L-serine; O-Phospho-L-serine; O-Acetyl-L-homoserine; O-Succinyl-L-homoserine; S-Adenosylmethioninamine; 4-Methylthio-2-oxobutanoic acid; 1-Aminocyclopropane-1-carboxylate; L-Homocystine; Thiocysteine; Dehydroalanine; L-Cystathionine; (S)-2-Aminobutanoate; L-Methionine S-oxide; 4-Phospho-L-aspartate; 5-Methylthio-D-ribose; N-Formylmethionine; 3-Phosphonooxypyruvate; S-Inosyl-L-homocysteine; S-Ribosyl-L-homocysteine; S-Methyl-5-thio-D-ribose 1-phosphate; S-Methyl-5-thio-D-ribulose 1-phosphate; Nicotianamine; Aminoacyl-L-methionine; S-Glutathionyl-L-cysteine; 3-Sulfinylpyruvate; 3-Sulfopyruvate; 3-Mercaptolactate; S-Sulfo-L-cysteine; Ethylene; 3-(Methylthio)propanoate; Sulfur dioxide; 1-Deoxy-D-xylulose 5-phosphate; HSO3-; (S)-3-Sulfolactate; (2R)-3-Sulfolactate; 1,2-Dihydroxy-5-(methylthio)pent-1-en-3-one; 2,3-Diketo-5-methylthiopentyl-1-phosphate; 2-Hydroxy-3-keto-5-methylthiopentenyl-1-phosphate; N-Acyl-L-homoserine lactone; 5'-S-Methyl-5'-thioinosine; gamma-L-Glutamyl-L-2-aminobutyrate; Ophthalmate; S-Methyl-1-thio-D-xylulose 5-phosphate

Name of this pathway: Cysteine and methionine metabolism - Pseudomonas protegens Cab57
KEGG pathway ppro00270
Class: Metabolism > Amino acid metabolism

Cysteine and methionine are sulfur-containing amino acids. Cysteine is synthesized from serine through different pathways in different organism groups. In bacteria and plants, cysteine is converted from serine (via acetylserine) by transfer of hydrogen sulfide. In animals, methionine-derived homocysteine is used as sulfur source and its condensation product with serine (cystathionine) is converted to cysteine. Cysteine is metabolized to pyruvate in multiple routes. Methionine is an essential amino acid, which animals cannot synthesize. In bacteria and plants, methionine is synthesized from aspartate. S-Adenosylmethionine (SAM), synthesized from methionine and ATP, is a methyl group donor in many important transfer reactions including DNA methylation for regulation of gene expression. SAM may also be used to regenerate methionine in the methionine salvage pathway.

Modules complete in this genome:
Cysteine biosynthesis, serine => cysteine (M00021)
Methionine biosynthesis, aspartate => homoserine => methionine (M00017)

Related pathways:
Glycolysis / Gluconeogenesis; Alanine, aspartate and glutamate metabolism; Glycine, serine and threonine metabolism; Valine, leucine and isoleucine biosynthesis; Taurine and hypotaurine metabolism; Glutathione metabolism; Pyruvate metabolism; Propanoate metabolism; Pantothenate and CoA biosynthesis; Terpenoid backbone biosynthesis; Sulfur metabolism
